One subsystem of blankName (QuantitativeBiology/ai-hackathon-humangem), a genome-scale metabolic model of Homo sapiens: 441 reactions and 70 genes (part 3 of 3).

298. MAR03479
   3(S)-hydroxy-tetracosa-12,15,18,21-all-cis-tetraenoyl-CoA ⇌ H2O + 2-trans-9,12,15,18-all-cis-tetracosapentaenoyl-CoA  (endoplasmic reticulum)
   Genes: ELOVL1
   Evidence: PMID 10970790

299. MAR03442
   H+ + NADPH + 2-trans-9,12,15,18-all-cis-tetracosapentaenoyl-CoA ⇌ (9Z,12Z,15Z,18Z)-tetracosatetraenoyl-CoA + NADP+  (endoplasmic reticulum)
   Genes: ELOVL1
   Evidence: PMID 10970790

300. MAR03535
   3(S)-hydroxy-tetracosa-12,15,18,21-all-cis-tetraenoyl-CoA ⇌ H2O + trans,cis,cis,cis,cis-2,12,15,18,21-tetracosapentaenoyl-CoA  (endoplasmic reticulum)
   Genes: ELOVL1
   Evidence: PMID 10970790

301. MAR03507
   H+ + NADPH + trans,cis,cis,cis,cis-2,12,15,18,21-tetracosapentaenoyl-CoA ⇌ 12,15,18,21-tetracosatetraenoyl-CoA + NADP+  (endoplasmic reticulum)
   Genes: ELOVL1
   Evidence: PMID 10970790

302. MAR03404, EC 1.2.1.48
   (5Z,8Z,11Z,14Z,17Z)-eicosapentaenoyl-CoA + H+ + malonyl-CoA → CO2 + CoA + 3-oxo-docosa-7,10,13,16,19-all-cis-pentaenoyl-CoA  (endoplasmic reticulum)
   Genes: ELOVL5 or ELOVL1 or ELOVL6 or ELOVL2
   Evidence: PMID 10970790

303. MAR03405, EC 6.2.1.24
   H+ + NADPH + 3-oxo-docosa-7,10,13,16,19-all-cis-pentaenoyl-CoA ⇌ NADP+ + 3(S)-hydroxy-docosa-7,10,13,16,19-all-cis-pentaenoyl-CoA  (endoplasmic reticulum)
   Genes: ELOVL1
   Evidence: PMID 10970790

304. MAR03410, EC 1.2.1.48
   3(S)-hydroxy-docosa-7,10,13,16,19-all-cis-pentaenoyl-CoA ⇌ H2O + 2-trans-7,10,13,16,19-all-cis-docosahexaenoyl-CoA  (endoplasmic reticulum)
   Genes: ELOVL1
   Evidence: PMID 10970790

305. MAR03403, EC 1.14.11.18
   H+ + NADPH + 2-trans-7,10,13,16,19-all-cis-docosahexaenoyl-CoA ⇌ (7Z,10Z,13Z,16Z,19Z)-docosapentaenoyl-CoA + NADP+  (endoplasmic reticulum)
   Genes: ELOVL1
   Evidence: PMID 10970790

306. MAR03415, EC 1.1.1.35
   (7Z,10Z,13Z,16Z,19Z)-docosapentaenoyl-CoA + H+ + malonyl-CoA → CO2 + CoA + 3-oxo-all-cis-6,9,12,15,18-tetracosapentaenoyl-CoA  (endoplasmic reticulum)
   Genes: ELOVL5 or ELOVL1 or ELOVL6 or ELOVL2
   Evidence: PMID 10970790

307. MAR03417, EC 1.3.3.6
   H+ + NADPH + 3-oxo-all-cis-6,9,12,15,18-tetracosapentaenoyl-CoA ⇌ NADP+ + 3(S)-hydroxy-tetracosa-9,12,15,18,21-all-cis-pentaenoyl-CoA  (endoplasmic reticulum)
   Genes: ELOVL1
   Evidence: PMID 10970790

308. MAR03418, EC 4.2.1.17
   3(S)-hydroxy-tetracosa-9,12,15,18,21-all-cis-pentaenoyl-CoA ⇌ H2O + 2-trans-9,12,15,18,21-all-cis-tetracosahexaenoyl-CoA  (endoplasmic reticulum)
   Genes: ELOVL1
   Evidence: PMID 10970790

309. MAR03412
   H+ + NADPH + 2-trans-9,12,15,18,21-all-cis-tetracosahexaenoyl-CoA ⇌ NADP+ + Tetracosa-9,12,15,18,21-All-Cis-Pentaenoyl Coenzyme A  (endoplasmic reticulum)
   Genes: ELOVL1
   Evidence: PMID 10970790

310. MAR03437
   (4Z,7Z,10Z,13Z,16Z,19Z)-docosahexaenoyl-CoA + 3 H+ + NADPH ⇌ (7Z,10Z,13Z,16Z)-docosatetraenoyl-CoA + NADP+  (cytosol)
   Evidence: PMID 10970790

311. MAR03439
   (7Z,10Z,13Z,16Z)-docosatetraenoyl-CoA + malonyl-CoA → CO2 + CoA + H+ + 3-oxo-all-cis-6,9,12,15,18-tetracosapentaenoyl-CoA  (cytosol)
   Genes: ELOVL5 or ELOVL4 or ELOVL6 or ELOVL2
   Evidence: PMID 10970790

312. MAR03438
   (4Z,7Z,10Z,13Z,16Z,19Z)-docosahexaenoyl-CoA + 3 H+ + NADPH ⇌ (7Z,10Z,13Z,16Z)-docosatetraenoyl-CoA + NADP+  (endoplasmic reticulum)
   Genes: ELOVL1
   Evidence: PMID 10970790

313. MAR03440, EC 1.1.1.50
   (7Z,10Z,13Z,16Z)-docosatetraenoyl-CoA + malonyl-CoA → CO2 + CoA + H+ + 3-oxo-all-cis-6,9,12,15,18-tetracosapentaenoyl-CoA  (endoplasmic reticulum)
   Genes: ELOVL5 or ELOVL1 or ELOVL6 or ELOVL2
   Evidence: PMID 10970790

314. MAR03443, EC 1.1.1.145
   arachidonyl-CoA + H+ + malonyl-CoA → CO2 + CoA + 3-oxo-docosa-7,10,13,16-all-cis-tetraenoyl-CoA  (endoplasmic reticulum)
   Genes: ELOVL5 or ELOVL1 or ELOVL6 or ELOVL2
   Evidence: PMID 10970790

315. MAR03451
   H+ + NADPH + 3-oxo-docosa-7,10,13,16-all-cis-tetraenoyl-CoA ⇌ NADP+ + 3(S)-hydroxy-docosa-7,10,13,16-all-cis-tetraenoyl-CoA  (endoplasmic reticulum)
   Genes: ELOVL1
   Evidence: PMID 10970790

316. MAR03465
   3(S)-hydroxy-docosa-7,10,13,16-all-cis-tetraenoyl-CoA ⇌ H2O + (2E,7Z,10Z,13Z,16Z)-docosapentaenoyl-CoA  (endoplasmic reticulum)
   Genes: ELOVL1
   Evidence: PMID 10970790

317. MAR03485
   H+ + linoleoyl-CoA + malonyl-CoA → CO2 + CoA + 3-oxoeicosa-cis,cis-11,14-dienoyl-CoA  (endoplasmic reticulum)
   Genes: ELOVL5 or ELOVL1 or ELOVL6 or ELOVL2
   Evidence: PMID 10970790

318. MAR03487
   H+ + NADPH + 3-oxoeicosa-cis,cis-11,14-dienoyl-CoA ⇌ NADP+ + (3S)-hydroxy-eicosa-cis,cis-11,14-dienoyl-CoA  (endoplasmic reticulum)
   Genes: ELOVL1
   Evidence: PMID 10970790

319. MAR03490
   (3S)-hydroxy-eicosa-cis,cis-11,14-dienoyl-CoA ⇌ H2O + trans,cis,cis-2,11,14-eicosatrienoyl-CoA  (endoplasmic reticulum)
   Genes: ELOVL1
   Evidence: PMID 10970790

320. MAR03492
   H+ + NADPH + trans,cis,cis-2,11,14-eicosatrienoyl-CoA ⇌ (11Z,14Z)-eicosadienoyl-CoA + NADP+  (endoplasmic reticulum)
   Genes: ELOVL1
   Evidence: PMID 10970790

321. Enoyl Coenzyme A Hydratase, EC 4.2.1.17
   3alpha,7alpha,12alpha-trihydroxy-5beta-cholest-24-enoyl-CoA + H2O ⇌ 24(R),25(R)-Varanoyl Coenzyme A  (peroxisome)
   Genes: EHHADH
   Evidence: PMID 10709654

322. 3-Hydroxyacyl Coenzyme A Dehydrogenase, EC 1.1.1.35
   NAD+ + 24(R),25(R)-Varanoyl Coenzyme A ⇌ 3alpha,7alpha,12alpha-trihydroxy-5beta-24-oxocholestanoyl-CoA + H+ + NADH  (peroxisome)
   Genes: EHHADH or HSD17B4
   Evidence: PMID 10709654

323. 3-Hydroxyacyl Coenzyme A Dehydrogenase, EC 1.1.1.35
   NAD+ + 24(R),25(R)-Varanoyl Coenzyme A ⇌ H+ + NADH + 24-Oxo-25(R)-Trihydroxycoprostanoyl Coenzyme A  (cytosol)
   Evidence: PMID 10709654

324. Acyl Coenzyme A Oxidase, EC 1.3.3.6
   FAD + Cis-6-Dodecenoyl Coenzyme A → FADH2 + trans,cis-lauro-2,6-dienoyl-CoA  (peroxisome)
   Genes: ACOX3 or ACOX1 or ACOX2
   Evidence: PMID 11356164, 7775433

325. Acyl Coenzyme A Oxidase, EC 1.3.3.6
   4-cis-decenoyl-CoA + O2 → 2-trans-4-cis-decadienoyl-CoA + H2O2  (mitochondria)
   Genes: ACOX1
   Evidence: PMID 11356164, 7775433

326. Reduction (C10:2->C10:1), Mitochondrial
   2-trans-4-cis-decadienoyl-CoA + H+ + NADPH → NADP+ + trans-3-decenoyl-CoA  (mitochondria)
   Genes: DECR1
   Evidence: PMID 7818482

327. Transport of 2-Methylcrotonoyl Coenzyme A into Cytosol
   tiglyl-CoA [mitochondria] ⇌ tiglyl-CoA [cytosol]
   Genes: DBI
   Evidence: PMID 20511713, 11859412, 16908521, 8001684

328. Transport of (R)-3-Hydroxybutanoyl Coenzyme A into Cytosol
   (R)-3-hydroxybutanoyl-CoA [mitochondria] ⇌ (R)-3-hydroxybutanoyl-CoA [cytosol]
   Genes: DBI
   Evidence: PMID 20511713, 11859412, 16908521, 8001684

329. Transport of Decanoate (N-C10:0) into the E.R. by Diffusion
   decanoic acid [cytosol] ⇌ decanoic acid [endoplasmic reticulum]
   Evidence: PMID 20086080, 16829065, 19801636, 10446294

330. Fatty Acid Omega Oxidation (Mc10->W-Ohmc10), Endoplasmatic Reticulum
   H+ + NADPH + O2 + decanoic acid → H2O + NADP+ + W-Hydroxydecanoicacid  (endoplasmic reticulum)
   Genes: CYP4F2 and CYP4F3
   Evidence: PMID 8596483

331. Transport of W-Hydroxydecanoic Acid by Diffusion
   W-Hydroxydecanoicacid [endoplasmic reticulum] ⇌ W-Hydroxydecanoicacid [cytosol]
   Evidence: PMID 10331655, 11478366

332. Fatty Acid Omega Oxidation (W-Ohmc10->Dc10)
   H2O + 2 NAD+ + W-Hydroxydecanoicacid → 3 H+ + 2 NADH + Sebacicacid  (cytosol)
   Genes: ALDH3A2 and ADH5

333. Activation of Sebacic Acidd
   ATP + CoA + Sebacicacid → AMP + PPi + Sebacoyl Coenzyme A  (cytosol)
   Evidence: PMID 16103133

334. Transport of Sebacic Acid into Cytosol (Diffusion)
   Sebacicacid [peroxisome] ⇌ Sebacicacid [cytosol]
   Evidence: PMID 20086080, 16829065, 19801636, 10446294

335. Absorption Or Uptake of 13-Docosenoic Acid into Cells
   ATP [cytosol] + cis-erucic acid [extracellular] + CoA [cytosol] → AMP [cytosol] + PPi [cytosol] + 13-Docosenoyl Coenzyme A [cytosol]
   Genes: SLC27A5 or SLC27A6 or SLC27A1 or SLC27A2 or SLC27A3 or SLC27A4
   Evidence: PMID 16868315, 17901542, 16357361, 17495600

336. Transport of Docosanoic Acid by Diffusion
   behenic acid [cytosol] ⇌ behenic acid [endoplasmic reticulum]
   Evidence: PMID 10331655, 11478365

337. Fatty Acid Omega Oxidation by Hydroxylases (C22->C22Dc), Endoplasmatic Reticulum
   behenic acid + 2 H+ + 3 NADPH + 3 O2 → 4 H2O + 3 NADP+ + Docosanedioicacid  (endoplasmic reticulum)
   Genes: CYP4F2 and CYP4F3
   Evidence: PMID 15716582, 19783438

338. Transport of Docosanedioic Acid by Diffusion
   Docosanedioicacid [endoplasmic reticulum] ⇌ Docosanedioicacid [cytosol]
   Evidence: PMID 10331655, 11478366

339. Excretion of Docosanedioic Acid
   Docosanedioicacid [cytosol] ⇌ Docosanedioicacid [extracellular]
   Evidence: PMID 15716582

340. Fatty Acid Omega Oxidation (C22->W-Ohc22), Endoplasmatic Reticulum
   behenic acid + NADPH + O2 → H2O + NADP+ + W-Hydroxydocosanoicacid  (endoplasmic reticulum)
   Genes: CYP4F2 and CYP4F3
   Evidence: PMID 15716582, 19783438

341. Transport of W-Hydroxydocosanoic Acid by Diffusion
   W-Hydroxydocosanoicacid [endoplasmic reticulum] ⇌ W-Hydroxydocosanoicacid [cytosol]
   Evidence: PMID 10331655, 11478366

342. Fatty Acid Omega Oxidation (W-Ohc22->C22Dc)
   H2O + 2 NAD+ + W-Hydroxydocosanoicacid → 2 H+ + 2 NADH + Docosanedioicacid  (cytosol)
   Genes: ALDH3A2 and ADH5
   Evidence: PMID 15716582

343. Fatty Acid Beta Oxidation (C10:1->C8:0), Peroxisomal
   (2E)-decenoyl-CoA + CoA + H2O + NAD+ → acetyl-CoA + H+ + NADH + octanoyl-CoA  (peroxisome)
   Genes: ACAA1 and EHHADH and HSD17B4
   Evidence: PMID 20558530

344. Fatty Acid Beta Xoidation (C12:1->C10), Peroxisomal
   (2E)-dodecenoyl-CoA + CoA + H2O + NAD+ → acetyl-CoA + decanoyl-CoA + H+ + NADH  (peroxisome)
   Genes: ACAA1 and EHHADH and HSD17B4
   Evidence: PMID 10709653, 11296696, 11330072, 16766224

345. Fatty Acid Omega Oxidation (C16->W-Ohc16), Endoplasmatic Reticulum
   H+ + NADPH + O2 + palmitate → H2O + NADP+ + 16-hydroxyhexadecanoic acid  (endoplasmic reticulum)
   Genes: CYP4F2 and CYP4F3
   Evidence: PMID 4703570, 9827430, 15060085

346. Transport of W-Hydroxypalmitic Acid by Diffusion
   16-hydroxyhexadecanoic acid [endoplasmic reticulum] ⇌ 16-hydroxyhexadecanoic acid [cytosol]
   Evidence: PMID 10331655, 11478366

347. Fatty Acid Omega Oxidation (W-Ohc16->C16Dc)
   16-hydroxyhexadecanoic acid + H2O + 2 NAD+ → 3 H+ + 2 NADH + Hexadecanediocacid  (cytosol)
   Genes: ALDH3A2 and ADH5
   Evidence: PMID 15060085, 4062873

348. Transport of Hexadecanedioc Acid by Diffusion
   Hexadecanediocacid [cytosol] ⇌ Hexadecanediocacid [endoplasmic reticulum]
   Evidence: PMID 10331655, 11478366

349. Fatty Acid Activation (C16Dc), Endoplasmatic Reticulum
   ATP + CoA + Hexadecanediocacid → AMP + PPi + Hexadecanedioyl Coenzyme A  (endoplasmic reticulum)
   Genes: ACSL5
   Evidence: PMID 15060085, 4062873

350. Transport of Hexadecanedioyl Coa
   Hexadecanedioyl Coenzyme A [endoplasmic reticulum] ⇌ Hexadecanedioyl Coenzyme A [cytosol]
   Genes: DBI
   Evidence: PMID 20511713, 11859412, 16908521, 8001684

351. Transport of Hexadecanedioyl Coa
   Hexadecanedioyl Coenzyme A [endoplasmic reticulum] → Hexadecanedioyl Coenzyme A [peroxisome]
   Genes: DBI
   Evidence: PMID 20511713, 11859412, 16908521, 8001684

352. Fatty Acid Beta Oxidation (C16Dc->C14Dc), Peroxisomal
   CoA + FAD + H2O + NAD+ + Hexadecanedioyl Coenzyme A → acetyl-CoA + FADH2 + H+ + NADH + Tetradecanedioyl Coenzyme A  (peroxisome)
   Genes: ACAA1 and EHHADH and HSD17B4 and ACOX1
   Evidence: PMID 15060085, 9827430

353. Fatty Acid Beta Oxidation (C14Dc->C12Dc), Peroxisomal
   CoA + FAD + H2O + NAD+ + Tetradecanedioyl Coenzyme A → acetyl-CoA + FADH2 + H+ + NADH + Dodecanedioyl Coenzyme A  (peroxisome)
   Genes: ACAA1 and EHHADH and HSD17B4 and ACOX1
   Evidence: PMID 15060085, 9827430, 12651823

354. Thioesterification of Dodecanedioyl Coenzyme A for Release into Cytosol
   H2O + Dodecanedioyl Coenzyme A → CoA + H+ + Dodecanedioic Acid  (peroxisome)
   Genes: ACOT8
   Evidence: PMID 15007068, 18538142, 16141203

355. Transport of Dodecanedioic Acid by Diffusion
   Dodecanedioic Acid [peroxisome] ⇌ Dodecanedioic Acid [cytosol]
   Evidence: PMID 20086080, 16829065, 19801636, 10446294

356. Activation of Dodecanedioic Acid
   ATP + CoA + Dodecanedioic Acid → AMP + PPi + Dodecanedioyl Coenzyme A  (cytosol)
   Evidence: PMID 16103133

357. Fatty Acid Beta Oxidation (C12Dc->C10Dc), Peroxisomal
   CoA + FAD + H2O + NAD+ + Dodecanedioyl Coenzyme A → acetyl-CoA + FADH2 + H+ + NADH + Sebacoyl Coenzyme A  (peroxisome)
   Genes: ACAA1 and EHHADH and HSD17B4 and ACOX1
   Evidence: PMID 15060085, 9827430, 20543534

358. Fatty Acid Beta Oxidation (C10Dc->C8Dc)
   CoA + FAD + H2O + NAD+ + Sebacoyl Coenzyme A → acetyl-CoA + FADH2 + H+ + NADH + Suberyl Coenzyme A  (peroxisome)
   Genes: ACAA1 and EHHADH and HSD17B4 and ACOX1
   Evidence: PMID 15060085, 9827430

359. Fatty Acid Beta Oxidation (C8Dc->C6Dc), Peroxisomal
   CoA + FAD + H2O + NAD+ + Suberyl Coenzyme A → acetyl-CoA + FADH2 + H+ + NADH + Adipoyl Coenzyme A  (peroxisome)
   Genes: ACAA1 and EHHADH and HSD17B4 and ACOX1
   Evidence: PMID 15060085, 9827430

360. Production of Adipoyl Carnitine
   L-carnitine + Adipoyl Coenzyme A ⇌ CoA + Adipoyl Carnitine  (peroxisome)
   Genes: CROT
   Evidence: PMID 15060085, 18264800, 20560540

361. Thioesterification of Adipoyl Coenzyme A for Release into Cytosol
   H2O + Adipoyl Coenzyme A → CoA + H+ + Adipic Acid  (peroxisome)
   Genes: ACOT8
   Evidence: PMID 15007068, 18538142, 16141203

362. Transport into Cytosol (Diffusion)
   Adipic Acid [peroxisome] ⇌ Adipic Acid [cytosol]
   Evidence: PMID 20086080, 16829065, 19801636, 10446294

363. Activation of Adipic Acid for Formation of Adipoyl Carnitine
   ATP + CoA + Adipic Acid → AMP + PPi + Adipoyl Coenzyme A  (cytosol)
   Evidence: PMID 16103133

364. Fatty Acid Beta Oxidation (C6Dc->C4Dc), Peroxisomal
   CoA + FAD + H2O + NAD+ + Adipoyl Coenzyme A → acetyl-CoA + FADH2 + H+ + NADH + succinyl-CoA  (peroxisome)
   Genes: ACAA1 and EHHADH and HSD17B4 and ACOX1
   Evidence: PMID 15060085, 9827430

365. Production of Succinyl Carnitine
   L-carnitine + succinyl-CoA ⇌ CoA + Succinyl Carnitine  (peroxisome)
   Genes: CROT
   Evidence: PMID 15060085, 18264800, 20560540

366. Thioesterification of Succinyl Coenzyme A for Release into Cytosol
   H2O + succinyl-CoA → CoA + H+ + succinate  (peroxisome)
   Genes: ACOT8 or ACOT4
   Evidence: PMID 15007068, 18538142, 16141203

367. Formation of 3-Hydroxy-Adipoyl Coa, EC 1.3.3.6, 4.2.1.17
   FAD + H2O + Adipoyl Coenzyme A → FADH2 + 3-Hydroxy-Adipoyl Coenzyme A  (peroxisome)
   Genes: (EHHADH and ACOX1) or (ECH1 and ACOX1)
   Evidence: PMID 2739576
   Note: https://www.springer.com/gp/book/9789400957800

368. Formation of 3-Hydroxy-Adipate
   H2O + 3-Hydroxy-Adipoyl Coenzyme A → CoA + H+ + 3-Hydroxy-Adipate  (peroxisome)
   Evidence: PMID 2739576
   Note: https://www.springer.com/gp/book/9789400957800

369. Thioesterification of Suberyl Coenzyme A for Release into Cytosol
   H2O + Suberyl Coenzyme A → CoA + H+ + Suberic Acid  (peroxisome)
   Genes: ACOT8
   Evidence: PMID 15007068, 18538142, 16141203

370. Transport of Suberic Acid into Cytosol (Diffusion)
   Suberic Acid [peroxisome] ⇌ Suberic Acid [cytosol]
   Evidence: PMID 20086080, 16829065, 19801636, 10446294

371. Activation of Suberic Acid for Formation of Suberyl Carnitine
   ATP + CoA + Suberic Acid → AMP + PPi + Suberyl Coenzyme A  (cytosol)
   Evidence: PMID 16103133

372. Production of Suberyl Carnitine
   L-carnitine + Suberyl Coenzyme A ⇌ CoA + Suberyl Carnitine  (peroxisome)
   Genes: CROT
   Evidence: PMID 15060085, 18264800, 20560540

373. Formation of 3-Hydoxy-Suberyl Coa, EC 1.3.3.6, 4.2.1.17
   FAD + H2O + Suberyl Coenzyme A → FADH2 + 3-Hydoxy-Suberyl Coenzyme A  (peroxisome)
   Genes: (EHHADH and ACOX1) or (ECH1 and ACOX1)

374. Formation of 3-Hydoxy-Suberic Acid
   H2O + 3-Hydoxy-Suberyl Coenzyme A → CoA + H+ + 3-Hydoxy-Suberic Acid  (peroxisome)

375. Production of Sebacoyl Carnitine
   L-carnitine + Sebacoyl Coenzyme A ⇌ CoA + Sebacoyl Carnitine  (peroxisome)
   Genes: CROT
   Evidence: PMID 15060085, 18264800, 20560540

376. Thioesterification of Sebacoylcoa for Release into Cytosol
   H2O + Sebacoyl Coenzyme A → CoA + H+ + Sebacicacid  (peroxisome)
   Genes: ACOT8
   Evidence: PMID 15007068, 18538142, 16141203

377. Formation of 3-Hydroxy-Sebacoyl Coa, EC 1.3.3.6, 4.2.1.17
   FAD + H2O + Sebacoyl Coenzyme A → FADH2 + 3-Hydroxy-Sebacoyl Coenzyme A  (peroxisome)
   Genes: (EHHADH and ACOX1) or (ECH1 and ACOX1)
   Evidence: PMID 8295400, 14708889, 1444166

378. Formation of 3-Hydroxy-Sebacic Acid
   H2O + 3-Hydroxy-Sebacoyl Coenzyme A → CoA + H+ + 3-Hydroxy-Sebacic Acid  (peroxisome)
   Evidence: PMID 8295400, 14708889, 1444166

379. Production of Dodecanedioyl Carnitine
   L-carnitine + Dodecanedioyl Coenzyme A ⇌ CoA + Dodecanedioyl Carnitine  (peroxisome)
   Genes: CROT
   Evidence: PMID 15060085, 18264800, 20560540

380. Fatty Acid Beta Oxidation (C17->C15), Mitochondrial
   CoA + FAD + H2O + heptadecanoyl-CoA + NAD+ → acetyl-CoA + FADH2 + H+ + NADH + pentadecanoyl-CoA  (mitochondria)
   Genes: ACADVL and HADHA and HADHB
   Evidence: PMID 18391478

381. Beta Oxidation of Long Chain Fatty Acid (Odd Chain), EC 1.3.99.3
   6 CoA + 6 FAD + 6 H2O + 6 NAD+ + pentadecanoyl-CoA → 6 acetyl-CoA + 6 FADH2 + 6 H+ + 6 NADH + propanoyl-CoA  (mitochondria)
   Genes: ACADM or ACADS
   Evidence: PMID 2565344

382. Fatty Acid Beta Oxidation (C15->C13), Mitochondrial
   CoA + FAD + H2O + NAD+ + pentadecanoyl-CoA → acetyl-CoA + FADH2 + H+ + NADH + tridecanoyl-CoA  (mitochondria)
   Genes: ACADVL and HADHA and HADHB
   Evidence: PMID 18391478

383. Fatty Acid Beta Oxidation (C13->C11), Mitochondrial
   CoA + FAD + H2O + NAD+ + tridecanoyl-CoA → acetyl-CoA + FADH2 + H+ + NADH + undecanoyl-CoA  (mitochondria)
   Genes: ACADVL and HADHA and HADHB
   Evidence: PMID 18391478

384. Fatty Acid Beta Oxidation (C11->C9), Mitochondrial
   CoA + FAD + H2O + NAD+ + undecanoyl-CoA → acetyl-CoA + FADH2 + H+ + NADH + nonanoyl-CoA  (mitochondria)
   Genes: ACADM and ECHS1 and HADH and ACAA2
   Evidence: PMID 18391478

385. Fatty Acid Beta Oxidation (C9->C7), Mitochondrial
   CoA + FAD + H2O + NAD+ + nonanoyl-CoA → acetyl-CoA + FADH2 + H+ + heptanoyl-CoA + NADH  (mitochondria)
   Genes: ACADM and ECHS1 and HADH and ACAA2
   Evidence: PMID 18391478

386. Fatty Acid Beta Oxidation (C7->C5), Mitochondrial
   CoA + FAD + H2O + heptanoyl-CoA + NAD+ → acetyl-CoA + FADH2 + H+ + NADH + pentanoyl-CoA  (mitochondria)
   Genes: ACADM and ECHS1 and HADH and ACAA2
   Evidence: PMID 18391478

387. Fatty Acid Beta Oxidation (C5->C3), Mitochondrial
   CoA + FAD + H2O + NAD+ + pentanoyl-CoA → acetyl-CoA + FADH2 + H+ + NADH + propanoyl-CoA  (mitochondria)
   Genes: ACADS and ECHS1 and HADH and ACAA2
   Evidence: PMID 10200137

388. Fatty Acid Beta Oxidation (C22:5->C22:6), Mitochondrial
   (4Z,7Z,10Z,13Z,16Z)-docosapentaenoyl-CoA + FAD → FADH2 + 2,4,7,10,13,16-Docosahexenoyl Coenzyme A  (mitochondria)
   Genes: ACADVL
   Evidence: PMID 17374501

389. Fatty Acid Beta Oxidation (C22:6->C22:5), Mitochondrial
   H+ + NADPH + 2,4,7,10,13,16-Docosahexenoyl Coenzyme A → NADP+ + 3,7,10,13,16-Docosapentenoyl Coenzyme A  (mitochondria)
   Genes: DECR1
   Evidence: PMID 7818482

390. Isomerization (C22:5), Mitochondrial
   3,7,10,13,16-Docosapentenoyl Coenzyme A → 2,7,10,13,16-Docosapentenoyl Coenzyme A  (mitochondria)
   Genes: ECI1
   Evidence: PMID 15351645

391. Fatty Acid Beta Oxidation (C22:5->C20:4), Mitochondrial
   CoA + H2O + NAD+ + 2,7,10,13,16-Docosapentenoyl Coenzyme A → acetyl-CoA + H+ + NADH + 5,8,11,14-Eicosatetraenoyl Coenzyme A  (mitochondria)
   Genes: HADHA and HADHB
   Evidence: PMID 20195903, 20490924, 17143551

392. Fatty Acid Beta Oxidation (C20:4->C18:4), Mitochondrial
   CoA + FAD + H2O + NAD+ + 5,8,11,14-Eicosatetraenoyl Coenzyme A → acetyl-CoA + FADH2 + H+ + NADH + 3,6,9,12-Octadecatetraenoyl Coenzyme A  (mitochondria)
   Genes: ACADVL and HADHA and HADHB
   Evidence: PMID 20195903, 20490924, 17143551

393. Isomerization of (C18:4), Mitochondrial
   3,6,9,12-Octadecatetraenoyl Coenzyme A → 2,6,9,12-Octadecatetraenoyl Coenzyme A  (mitochondria)
   Genes: ECI1
   Evidence: PMID 15351645

394. Fatty Acid Beta Oxidation (C18:4->C16:3), Mitochondrial
   CoA + H2O + NAD+ + 2,6,9,12-Octadecatetraenoyl Coenzyme A → (4Z,7Z,10Z)-hexadecatrienoyl-CoA + acetyl-CoA + H+ + NADH  (mitochondria)
   Genes: HADHA and HADHB
   Evidence: PMID 20195903, 20490924, 17143551

395. Fatty Acid Beta Oxidation (C22:6->C22:7), Mitochondrial
   (4Z,7Z,10Z,13Z,16Z,19Z)-docosahexaenoyl-CoA + FAD → FADH2 + 2,4,7,10,13,16,19-Docosaheptenoyl Coenzyme A  (mitochondria)
   Genes: ACADVL
   Evidence: PMID 17374501

396. Fatty Acid Beta Oxidation (C22:7->C22:6), Mitochondrial
   H+ + NADPH + 2,4,7,10,13,16,19-Docosaheptenoyl Coenzyme A → NADP+ + 3,7,10,13,16,19-Docosahexenoyl Coenzyme A  (mitochondria)
   Genes: DECR1
   Evidence: PMID 7818482

397. Isomerization (C22:6), Mitochondrial
   3,7,10,13,16,19-Docosahexenoyl Coenzyme A → 2,7,10,13,16,19-Docosahexenoyl Coenzyme A  (mitochondria)
   Genes: ECI1
   Evidence: PMID 15351645

398. Fatty Acid Beta Oxidation (C22:6->C20:5), Mitochondrial
   CoA + H2O + NAD+ + 2,7,10,13,16,19-Docosahexenoyl Coenzyme A → acetyl-CoA + H+ + NADH + 5,8,11,14,17-Eicosapentenoyl Coenzyme A  (mitochondria)
   Genes: ACADVL and HADHA and HADHB
   Evidence: PMID 20195903, 20490924, 17143551

399. Fatty Acid Beta Oxidation (C20:5->C18:5), Mitochondrial
   CoA + FAD + H2O + NAD+ + 5,8,11,14,17-Eicosapentenoyl Coenzyme A → acetyl-CoA + FADH2 + H+ + NADH + 3,6,9,12,15-Octadecapentenoyl Coenzyme A  (mitochondria)
   Genes: ACADVL and HADHA and HADHB
   Evidence: PMID 20195903, 20490924, 17143551

400. Isomerization (C18:5), Mitochondrial
   3,6,9,12,15-Octadecapentenoyl Coenzyme A → 2,6,9,12,15-Octadecapentenoyl Coenzyme A  (mitochondria)
   Genes: ECI1
   Evidence: PMID 15351645

401. Fatty Acid Beta Oxidation (C18:5->C16:4), Mitochondrial
   CoA + H2O + NAD+ + 2,6,9,12,15-Octadecapentenoyl Coenzyme A → acetyl-CoA + H+ + NADH + 4,7,10,13-Hexadecatetraenoyl Coenzyme A  (mitochondria)
   Genes: ACADVL and HADHA and HADHB
   Evidence: PMID 20195903, 20490924, 17143551

402. Hydrolysis of 5, 8, 11, 14, 17-Eicosapentenoylcoa to 5, 8, 11, 14, 17-Eicosapentenoic Acid, EC 3.1.2.2
   H2O + 5,8,11,14,17-Eicosapentenoyl Coenzyme A → CoA + H+ + 5,8,11,14,17-Eicosapentenoic Acid  (mitochondria)
   Genes: ACOT7 or ACOT8 or ACOT13 or ACOT2
   Evidence: PMID 11755680

403. Fatty Acid Beta Oxidation (C24:1->C22:1), Peroxisomal
   (15Z)-tetracosenoyl-CoA + CoA + FAD + H2O + NAD+ → acetyl-CoA + FADH2 + H+ + NADH + 13-Docosenoyl Coenzyme A  (peroxisome)
   Genes: ACAA1 and EHHADH and HSD17B4 and ACOX1
   Evidence: PMID 20626744

404. Fatty Acid Beta Oxidation (C22:1->C20:1), Peroxisomal
   CoA + FAD + H2O + NAD+ + 13-Docosenoyl Coenzyme A → acetyl-CoA + FADH2 + H+ + NADH + 11-Eicosenoyl Coenzyme A  (peroxisome)
   Genes: ACAA1 and EHHADH and HSD17B4 and ACOX1
   Evidence: PMID 20626744

405. Fatty Acid Beta Xoidation (C20:1->C18:1), Peroxisomal
   CoA + FAD + H2O + NAD+ + 11-Eicosenoyl Coenzyme A → acetyl-CoA + FADH2 + H+ + NADH + 9-Octadecenoyl Coenzyme A  (peroxisome)
   Genes: ACAA1 and EHHADH and HSD17B4 and ACOX1
   Evidence: PMID 20626744, 3821403

406. Fatty Acid Beta Xoidation (C18:1->C16:1), Peroxisomal
   CoA + FAD + H2O + NAD+ + 9-Octadecenoyl Coenzyme A → 7-hexadecenoyl-CoA + acetyl-CoA + FADH2 + H+ + NADH  (peroxisome)
   Genes: ACAA1 and EHHADH and HSD17B4 and ACOX1
   Evidence: PMID 10709653, 11296696, 11330072, 16766224, 3821403

407. Fatty Acid Beta Xoidation (C16:1->C14:1), Peroxisomal
   7-hexadecenoyl-CoA + CoA + FAD + H2O + NAD+ → 5-tetradecenoyl-CoA + acetyl-CoA + FADH2 + H+ + NADH  (peroxisome)
   Genes: ACAA1 and EHHADH and HSD17B4 and ACOX1
   Evidence: PMID 10709653, 11296696, 11330072, 16766224

408. Fatty Acid Beta Xoidation (C14:1->C12:1), Peroxisomal
   5-tetradecenoyl-CoA + CoA + FAD + H2O + NAD+ → (3Z)-dodecenoyl-CoA + acetyl-CoA + FADH2 + H+ + NADH  (peroxisome)
   Genes: ACAA1 and EHHADH and HSD17B4 and ACOX1
   Evidence: PMID 10709653, 11296696, 11330072, 16766224

409. Fatty Acid Beta Oxidation (C5->C5Oh), Mitochondrial
   3-methylcrotonyl-CoA + H2O → 3-Hydroxyisovaleryl Coenzyme A  (mitochondria)
   Genes: AUH
   Evidence: PMID 8582058

410. Transport of 3-Hydroxyisovalerylcoa from Mitochondria into the Cytosol
   3-Hydroxyisovaleryl Coenzyme A [mitochondria] ⇌ 3-Hydroxyisovaleryl Coenzyme A [cytosol]
   Genes: DBI
   Evidence: PMID 20511713, 11859412, 16908521, 8001684

411. Fatty Acid Beta Oxidation (C9Br->C7Br), Mitochondrial
   CoA + FAD + H2O + NAD+ + 4,8-Dimethylnonanoyl Coenzyme A → acetyl-CoA + FADH2 + H+ + NADH + 2,6-Dimethyl Heptanoyl Coenzyme A  (mitochondria)
   Evidence: PMID 9469587, 9714723, 11591435

412. Fatty Acid Beta Oxidation Trans (C18:2->C16:2), Mitochondrial
   (6Z,9Z)-octadecadienoyl-CoA + CoA + FAD + H2O + NAD+ → acetyl-CoA + FADH2 + H+ + NADH + Trans7,10-Hexadecadienoyl Coenzyme A  (mitochondria)
   Genes: ACADVL and HADHA and HADHB
   Evidence: PMID 20195903, 20490924, 17143551

413. Fatty Acid Beta Oxidation (C16:2->C16:2Oh), Mitochondrial
   FAD + H2O + Trans7,10-Hexadecadienoyl Coenzyme A → FADH2 + 3-Hydroxy Trans7,10-Hexadecadienoyl Coenzyme A  (mitochondria)
   Genes: ACADVL and HADHA
   Evidence: PMID 21281499

414. Transport of 3-Hydroxy Trans7, 10-Hexadecadienoylcoa from Mitochondria into Cytosol
   3-Hydroxy Trans7,10-Hexadecadienoyl Coenzyme A [mitochondria] ⇌ 3-Hydroxy Trans7,10-Hexadecadienoyl Coenzyme A [cytosol]
   Genes: DBI
   Evidence: PMID 20511713, 11859412, 16908521, 8001684

415. Fatty Acid Beta Oxidation Trans (C16:2->C14:2), Mitochondrial
   CoA + FAD + H2O + NAD+ + Trans7,10-Hexadecadienoyl Coenzyme A → acetyl-CoA + FADH2 + H+ + NADH + Trans5,8Tetradecadienoyl Coenzyme A  (mitochondria)
   Genes: ACADVL and HADHA and HADHB
   Evidence: PMID 20195903, 20490924, 17143551

416. Fatty Acid Beta Oxidation (C14:2->C14:2Oh), Mitochondrial
   FAD + H2O + Trans5,8Tetradecadienoyl Coenzyme A → FADH2 + 3-Hydroxy Trans5,8Tetradecadienoyl Coenzyme A  (mitochondria)
   Genes: ACADVL and HADHA
   Evidence: PMID 21281499

417. Transport of 3-Hydroxytetradeca Dienoyl Coenzyme A from Mitochondria into Cytosol
   3-Hydroxy Trans5,8Tetradecadienoyl Coenzyme A [mitochondria] ⇌ 3-Hydroxy Trans5,8Tetradecadienoyl Coenzyme A [cytosol]
   Genes: DBI
   Evidence: PMID 20511713, 11859412, 16908521, 8001684

418. Fatty Acid Beta Oxidation Trans (C14:2->C12:2), Mitochondrial
   CoA + FAD + H2O + NAD+ + Trans5,8Tetradecadienoyl Coenzyme A → acetyl-CoA + FADH2 + H+ + NADH + Trans3,6Dodecadienoyl Coenzyme A  (mitochondria)
   Genes: ACADVL and HADHA and HADHB
   Evidence: PMID 20195903, 20490924, 17143551

419. Isomerization Trans (C12:2), Mitochondrial
   Trans3,6Dodecadienoyl Coenzyme A → Trans2,6Dodecadienoyl Coenzyme A  (mitochondria)
   Genes: ECI1
   Evidence: PMID 15351645

420. Fatty Acid Beta Oxidation Trans (C12:2->C10:1), Mitochondrial
   CoA + H2O + NAD+ + Trans2,6Dodecadienoyl Coenzyme A → acetyl-CoA + H+ + NADH + Trans4Decenoyl Coenzyme A  (mitochondria)
   Genes: ECHS1 and HADH and ACAA2
   Evidence: PMID 20195903, 20490924, 17143551

421. Fatty Acid Beta Oxidation Trans (C10:1->C10:2), Mitochondrial
   FAD + Trans4Decenoyl Coenzyme A → FADH2 + Cis2Trans4Decadienoyl Coenzyme A  (mitochondria)
   Genes: ACADM
   Evidence: PMID 15337167

422. Fatty Acid Beta Oxidation Trans (C10:2->C10:1), Mitochondrial
   H+ + NADPH + Cis2Trans4Decadienoyl Coenzyme A → NADP+ + trans-3-decenoyl-CoA  (mitochondria)
   Genes: DECR1
   Evidence: PMID 7818482

423. Hydrolysis of Trans7, 10-Hexadecadienoylcoa to 7Z, 10Z-Hexadecadienoic Acid, EC 3.1.2.2
   H2O + Trans7,10-Hexadecadienoyl Coenzyme A → CoA + H+ + 7Z,10Z-Hexadecadienoic Acid  (mitochondria)
   Genes: ACOT7 or ACOT8 or ACOT13 or ACOT2
   Evidence: PMID 11755680

424. Transport of Glutaryl Coenzyme A from Mitochondria into Cytosol
   glutaryl-CoA [mitochondria] ⇌ glutaryl-CoA [cytosol]
   Genes: DBI
   Evidence: PMID 20511713, 11859412, 16908521, 8001684

425. Transport of (S)-3-Hydroxydecanoyl Coenzyme A from Mitochondria into the Cytosol
   (S)-hydroxydecanoyl-CoA [mitochondria] ⇌ (S)-hydroxydecanoyl-CoA [cytosol]
   Genes: DBI
   Evidence: PMID 20511713, 11859412, 16908521, 8001684

426. Transport of Isovaleryl Coenzyme A from Mitochondria into Cytosol
   isovaleryl-CoA [mitochondria] → isovaleryl-CoA [cytosol]
   Genes: DBI
   Evidence: PMID 20511713, 11859412, 16908521, 8001684

427. Uptake of Vaccenic Acid
   ATP [cytosol] + cis-vaccenic acid [extracellular] + CoA [cytosol] → AMP [cytosol] + PPi [cytosol] + 11-Octadecenoyl Coenzyme A [cytosol]
   Genes: SLC27A5 or SLC27A6 or SLC27A1 or SLC27A2 or SLC27A3 or SLC27A4
   Evidence: PMID 16868315, 17901542, 16357361, 17495600

428. Activation of Succinate
   ATP + CoA + succinate → AMP + PPi + succinyl-CoA  (cytosol)
   Evidence: PMID 16103133

429. Acylcoa Hydrolase, Cis, Cis-11, 14-Eicosadienoyl Coenzyme A, EC 3.1.2.2
   (11Z,14Z)-eicosadienoyl-CoA + H2O → CoA + H+ + Cis,Cis-11,14-Eicosadienoic Acid  (cytosol)

430. Hydrolysis of Tetradecadienoyl Coenzyme A to Cis-5, 8-Tetradecadienoic Acid, EC 3.1.2.2
   H2O + Tetradecadienoyl Coenzyme A → CoA + H+ + Cia-5,8, Tetradecadienoic Acid  (cytosol)

431. Hydrolysis of Fatty Acyl Coenzyme A (14:1)
   H2O + Tetradecenoyl Coenzyme A (N-C14:1) → (9E)-tetradecenoic acid + CoA + H+  (cytosol)
   Genes: ACOT1

432. Hexanoyl-CoA hydrolase, EC 3.1.2.2
   H2O + hexanoyl-CoA → CoA + H+ + hexanoic acid  (cytosol)
   Genes: ACOT12
   Evidence: PMID 8371066
   Note: https://www.springer.com/gp/book/9789400957800

433. Formation of 5-Hydroxy-Hexanoate
   H+ + hexanoic acid + NADPH + O2 → H2O + NADP+ + 5-Hydroxyhexanoic Acid  (cytosol)
   Evidence: PMID 8371066
   Note: https://www.springer.com/gp/book/9789400957800

434. Formation of 7-Hydroxy-Octanoate
   H+ + NADPH + O2 + octanoic acid → H2O + NADP+ + 7-Hydroxy-Octanoate  (cytosol)
   Evidence: PMID 8799296, 2094705

435. Formation of Ethylmalonyl Coa
   butyryl-CoA + CO2 → H+ + Ethylmalonyl Coenzyme A  (cytosol)
   Evidence: PMID 500826, 8283379, 22133302, 8725270

436. Formation of Ethylmalonic Acid
   H2O + Ethylmalonyl Coenzyme A → CoA + H+ + Ethylmalonic Acid  (cytosol)
   Evidence: PMID 500826, 8283379, 22133302, 8725270

437. Formation of Methyl-Succinyl Coa, EC 1.1.1.27
   Ethylmalonyl Coenzyme A → Methyl-Succinyl Coenzyme A  (cytosol)
   Evidence: PMID 8799296, 2094705

438. Formation of Methyl-Succinate
   H2O + Methyl-Succinyl Coenzyme A → CoA + H+ + Methyl-Succinate  (cytosol)
   Evidence: PMID 8799296, 2094705

439. Dehydrogenation of Heptadecanoyl Coa, EC 1.3.8.8
   FAD + heptadecanoyl-CoA → FADH2 + Trans-Delta-2-Heptadecanoyl Coenzyme A  (mitochondria)
   Genes: ACADL
   Note: Harpers illustrated Biochemistry (2009) 28th edition ISBN:9781282335806

440. Hydrolysis of Heptadecenoyl Coa, EC 3.1.2.2
   H2O + Trans-Delta-2-Heptadecanoyl Coenzyme A → CoA + H+ + Trans-Delta-2-Heptadecanoic Acid  (mitochondria)
   Genes: ACOT7 or ACOT8 or ACOT13 or ACOT2
   Evidence: PMID 11755680

441. Hydrolysis of Trans, Cis, Cis-2, 11, 14-Eicosatrienoyl Coenzyme A to Trans, Cis, Cis-2, 11, 14-Eicosatrienoic Acid, EC 3.1.2.2
   H2O + trans,cis,cis-2,11,14-eicosatrienoyl-CoA → CoA + H+ + Trans,Cis,Cis-2,11,14-Eicosatrienoic Acid  (cytosol)
   Genes: ACOT7 or ACOT13 or ACOT11 or ACOT1
   Evidence: PMID 11755680

Subsystem: Fatty acid oxidation